One subsystem of Mada85 (Talon-Jost/SynCom), a genome-scale metabolic model of an organism or community that the file does not name: 8 reactions and 8 genes.

- H2O + NAD + p-Hydroxybenzaldehyde ⇌ 2 H+ + NADH + 4-Hydroxybenzoate in the cytosol. 4-hydroxybenzaldehyde:NAD+ oxidoreductase (EC 1.2.1.28), encoded by gnl_DSMZ_unitig_0_quiver_consensus_1029169_1030584 or gnl_DSMZ_unitig_0_quiver_consensus_1041506_1042924 or gnl_DSMZ_unitig_0_quiver_consensus_2522823_2521333 or gnl_DSMZ_unitig_0_quiver_consensus_2972428_2973930 or gnl_DSMZ_unitig_0_quiver_consensus_3159363_3157924.
- H2O + NAD + Benzaldehyde ⇌ 2 H+ + NADH + Benzoate in the cytosol. Benzaldehyde:NAD+ oxidoreductase (EC 1.2.1.29), encoded by gnl_DSMZ_unitig_0_quiver_consensus_1029145_1030572 or gnl_DSMZ_unitig_0_quiver_consensus_1041506_1042924 or gnl_DSMZ_unitig_0_quiver_consensus_1611197_1609722 or gnl_DSMZ_unitig_0_quiver_consensus_2522823_2521333 or gnl_DSMZ_unitig_0_quiver_consensus_2972428_2973930 or gnl_DSMZ_unitig_0_quiver_consensus_3159363_3157924.
- NAD + 2-phenylethanol ⇌ H+ + NADH + alpha-Tolualdehyde in the cytosol. Phenylethylalcohol:NAD+ oxidoreductase (EC 1.1.1.1), encoded by gnl_DSMZ_unitig_0_quiver_consensus_2972140_2971001.
- NAD + Tyrosol ⇌ H+ + NADH + 4-Hydroxyphenylacetaldehyde in the cytosol. 4-Hydroxyphenylethanol:NAD+ oxidoreductase (EC 1.1.1.1), encoded by gnl_DSMZ_unitig_0_quiver_consensus_2972140_2971001.
- H2O + NADP + p-Tolualdehyde ⇌ 2 H+ + NADPH + Toluate in the cytosol. p-Methylbenzaldehyde:NADP+ oxidoreductase (EC 1.2.1.28), encoded by gnl_DSMZ_unitig_0_quiver_consensus_1029169_1030584 or gnl_DSMZ_unitig_0_quiver_consensus_1041506_1042924 or gnl_DSMZ_unitig_0_quiver_consensus_2522823_2521333 or gnl_DSMZ_unitig_0_quiver_consensus_2972428_2973930.
- H2O + NADP + o-Tolualdehyde ⇌ 2 H+ + NADPH + o-Toluate in the cytosol. rxn03934 (EC 1.2.1.28), encoded by gnl_DSMZ_unitig_0_quiver_consensus_1029169_1030584 or gnl_DSMZ_unitig_0_quiver_consensus_1041506_1042924 or gnl_DSMZ_unitig_0_quiver_consensus_2522823_2521333 or gnl_DSMZ_unitig_0_quiver_consensus_2972428_2973930.
- H2O + NADP + m-Tolualdehyde ⇌ 2 H+ + NADPH + m-toluate in the cytosol. rxn03935 (EC 1.2.1.28), encoded by gnl_DSMZ_unitig_0_quiver_consensus_1029169_1030584 or gnl_DSMZ_unitig_0_quiver_consensus_1041506_1042924 or gnl_DSMZ_unitig_0_quiver_consensus_2522823_2521333 or gnl_DSMZ_unitig_0_quiver_consensus_2972428_2973930.
- H2O + NAD + 3-Hydroxybenzaldehyde ⇌ 2 H+ + NADH + 3-Hydroxybenzoate in the cytosol. 3-hydroxybenzaldehyde:NAD+ oxidoreductase (EC 1.2.1.28), encoded by gnl_DSMZ_unitig_0_quiver_consensus_1029169_1030584 or gnl_DSMZ_unitig_0_quiver_consensus_1041506_1042924 or gnl_DSMZ_unitig_0_quiver_consensus_2522823_2521333 or gnl_DSMZ_unitig_0_quiver_consensus_2972428_2973930 or gnl_DSMZ_unitig_0_quiver_consensus_3159363_3157924.

Genes: gnl_DSMZ_unitig_0_quiver_consensus_1029169_1030584, gnl_DSMZ_unitig_0_quiver_consensus_1041506_1042924, gnl_DSMZ_unitig_0_quiver_consensus_2522823_2521333, gnl_DSMZ_unitig_0_quiver_consensus_2972428_2973930, gnl_DSMZ_unitig_0_quiver_consensus_3159363_3157924, gnl_DSMZ_unitig_0_quiver_consensus_1029145_1030572, gnl_DSMZ_unitig_0_quiver_consensus_1611197_1609722, gnl_DSMZ_unitig_0_quiver_consensus_2972140_2971001

Subsystem: 1,4-dimethylbenzene degradation to 4-methylbenzoate